fatty acid salvage in Linum usitatissimum
Subsystem of Linum_usitatissimum_SEED_model (dengxiao01/model_contorl), a genome-scale metabolic model of Linum usitatissimum. It holds 3 reactions and 17 genes.
The model file names no subsystems; reactions are grouped by the subsystem or pathway that their identifiers have in BiGG, VMH, KEGG or MetaCyc, so a group may be only a fragment of its pathway.

1. fatty-acid--CoA ligase (decanoate), peroxisomal, EC 6.2.1.3
   ATP + CoA + Decanoate => PPi + AMP + H+ + Decanoyl-CoA  (stroma_0)
   Genes: Lus10025657 or Lus10002414 or Lus10032840 or Lus10029918 or Lus10012307 or Lus10042707 or Lus10002454 or Lus10004483 or Lus10029669 or Lus10021021 or Lus10010530 or Lus10018178 or Lus10023832 or Lus10001830 or Lus10023089 or Lus10016083 or Lus10032380

2. fatty-acid--CoA ligase (decanoate), peroxisomal, EC 6.2.1.3
   ATP + CoA + Decanoate => PPi + AMP + H+ + Decanoyl-CoA  (endoplasmic_Reticulum_0)
   Genes: Lus10025657 or Lus10002414 or Lus10032840 or Lus10029918 or Lus10012307 or Lus10042707 or Lus10002454 or Lus10004483 or Lus10029669 or Lus10021021 or Lus10010530 or Lus10018178 or Lus10023832 or Lus10001830 or Lus10023089 or Lus10016083 or Lus10032380

3. fatty-acid--CoA ligase (decanoate), peroxisomal, EC 6.2.1.3
   ATP + CoA + Decanoate => PPi + AMP + H+ + Decanoyl-CoA  (peroxisome_0)
   Genes: Lus10025657 or Lus10002414 or Lus10032840 or Lus10029918 or Lus10012307 or Lus10042707 or Lus10002454 or Lus10004483 or Lus10029669 or Lus10021021 or Lus10010530 or Lus10018178 or Lus10023832 or Lus10001830 or Lus10023089 or Lus10016083 or Lus10032380

Genes: Lus10025657, Lus10002414, Lus10032840, Lus10029918, Lus10012307, Lus10042707, Lus10002454, Lus10004483, Lus10029669, Lus10021021, Lus10010530, Lus10018178, Lus10023832, Lus10001830, Lus10023089, Lus10016083, Lus10032380